# Nitrogen metabolism - Klebsiella pneumoniae 30660/NJST258_1
KEGG pathway kpa00910
Organism: Klebsiella pneumoniae 30660/NJST258_1 (Prokaryotes > Bacteria > Enterobacteria > Klebsiella)
Genes are placed on KEGG's reference pathway by orthology. The organism may not use every step.
Class: Metabolism > Energy metabolism

Assimilatory nitrate reduction, nitrate => ammonia (module M00531, complete in this genome)
1) Nitrate <=> Nitrite. Nitrite + Acceptor + H2O <=> Nitrate + Reduced acceptor (R00798, EC 1.7.99.-). Catalysed by nitrate reductase / nitrite oxidoreductase, alpha subunit: KPNJ1_02597, KPNJ1_02233; nitrate reductase / nitrite oxidoreductase, beta subunit: KPNJ1_02596, KPNJ1_02234; assimilatory nitrate reductase catalytic subunit: KPNJ1_02226; nitrate reductase gamma subunit: KPNJ1_02594, KPNJ1_02236.
2) Nitrite => Ammonia. Ammonia + 3 NAD+ + 2 H2O <=> Nitrite + 3 NADH + 3 H+ (R00787, EC 1.7.1.15, 1.7.1.4). Catalysed by nitrite reductase [NAD(P)H]: KPNJ1_02225; nitrite reductase (NADH) large subunit: KPNJ1_00384; nitrite reductase (NADH) small subunit: KPNJ1_00383. Alternatively: Ammonia + 3 NADP+ + 2 H2O <=> Nitrite + 3 NADPH + 3 H+ (R00789, EC 1.7.1.4). Catalysed by nitrite reductase [NAD(P)H]: KPNJ1_02225.

Further reactions
- Nitrate => Nitrite. Nitrate + Hydroquinone <=> Nitrite + Quinone + H2O (R09497, EC 1.7.5.1). Catalysed by nitrate reductase / nitrite oxidoreductase, alpha subunit: KPNJ1_02597, KPNJ1_02233; nitrate reductase / nitrite oxidoreductase, beta subunit: KPNJ1_02596, KPNJ1_02234; nitrate reductase gamma subunit: KPNJ1_02594, KPNJ1_02236.
- Ammonia => L-Glutamine. ATP + L-Glutamate + Ammonia <=> ADP + Orthophosphate + L-Glutamine (R00253, EC 6.3.1.2). Catalysed by glutamine synthetase: KPNJ1_05424.
- L-Glutamate <=> Ammonia. L-Glutamate + NAD+ + H2O <=> 2-Oxoglutarate + Ammonia + NADH + H+ (R00243, EC 1.4.1.3). Catalysed by glutamate dehydrogenase (NAD(P)+): KPNJ1_03005.
- L-Glutamate <=> Ammonia. L-Glutamate + NADP+ + H2O <=> 2-Oxoglutarate + Ammonia + NADPH + H+ (R00248, EC 1.4.1.13, 1.4.1.3, 1.4.1.4). Catalysed by glutamate dehydrogenase (NAD(P)+): KPNJ1_03005; glutamate dehydrogenase (NADP+): KPNJ1_03299; glutamate synthase (NADPH) large chain: KPNJ1_00527; glutamate synthase (NADPH) small chain: KPNJ1_00526.
- L-Glutamine => L-Glutamate. 2 L-Glutamate + NADP+ <=> L-Glutamine + 2-Oxoglutarate + NADPH + H+ (R00114, EC 1.4.1.13). Catalysed by glutamate synthase (NADPH) large chain: KPNJ1_00527; glutamate synthase (NADPH) small chain: KPNJ1_00526.
- CO2 => HCO3-. HCO3- + H+ <=> CO2 + H2O (R10092, EC 4.2.1.1). Catalysed by carbonic anhydrase: KPNJ1_02453, KPNJ1_04590, KPNJ1_04921.
- Hydroxylamine => Ammonia. Ammonia + NAD+ + H2O <=> Hydroxylamine + NADH + H+ (R00143, EC 1.7.99.1). Catalysed by hydroxylamine reductase: KPNJ1_03616.
- 2-Nitropropane => Nitrite. Ethylnitronate + Oxygen + Reduced FMN <=> Acetaldehyde + Nitrite + FMN + H2O (R00025, EC 1.13.12.16). Catalysed by nitronate monooxygenase: KPNJ1_02839.

Other genes on the map
- KPNJ1_02598: Nitrate/nitrite antiporter [K02575]
- KPNJ1_02231: Nitrate/Nitrite transporter [K02575]
- KPNJ1_02222: Nitrate binding protein nrtA [K15576]
- KPNJ1_02223: Nitrate transport permease protein nrtB [K15577]
- KPNJ1_02224: hypothetical protein [K15578; EC 7.3.2.4]

Modules complete in this genome
- Assimilatory nitrate reduction, nitrate => ammonia (M00531)
- Dissimilatory nitrate reduction, nitrate => ammonia (M00530)
